Exchange and demand reactions in Sphingopyxis terrae subsp. terrae NBRC 15098
Subsystem of KBase model GCF_001610975.1, a genome-scale metabolic model of Sphingopyxis terrae subsp. terrae NBRC 15098. It holds 79 reactions.

Boundary reactions, extracellular space, leaves the system: CO2; Gly-Gln; Succinate; Vitamin B12r; L-Arginine; Fumarate; Gly-Tyr; Gly-Phe; Galactose; Ornithine; ala-L-asp-L; Gly-Cys; ala-L-glu-L; Gly-Leu; L-Lysine; Nitrate; L-Aspartate; Salicin; Sorbitol; Dulcose; D-Mannose; Hg2+; gly-glu-L; D-Mannitol; Sucrose; met-L-ala-L; L-Phenylalanine; Maltose; Nicotinamide ribonucleotide; gly-asn-L; Glucuronate; Nitrite; Ala-His; Ursin; Gly-Met; Cys-Gly; Spermidine; H2S2O3; ala-L-Thr-L; 4-Hydroxy-benzylalcohol; L-Malate; Ala-Gln; Cd2+; Cbl; L-alanylglycine; D-Galacturonate; Ala-Leu; gly-pro-L; L-Glutamate; GLUM; PPi; Putrescine; Pb; N-Acetyl-D-glucosamine; Citrate; gly-asp-L; TRHL; Vitamin B12; D-Fructose.

Boundary reactions, extracellular space, both ways: Fe2+; Co2+; Mg; Zn2+; Mn2+; Cl-; fe3; D-Glucose; NH3; Na+; Phosphate; Ca2+; K+; O2; H+; H2O; Cu2+; Sulfate.

Boundary reactions, cytosol, leaves the system: S-Adenosyl-4-methylthio-2-oxobutanoate; Biomass.